output_orthofinder_from_IAI1 (PaulineGHG/aucomana): 5-aminoimidazole ribonucleotide biosynthesis I
Organism: an organism or community that the file does not name
5 reactions and 5 genes.

- glycine + 5-phospho-β-D-ribosylamine + ATP → H+ + ADP + phosphate + N1-(5-phospho-β-D-ribosyl)glycinamide in the cytosol. phosphoribosylglycinamide synthetase phosphoribosylamine-glycine ligase, encoded by c4963.
- an N10-formyltetrahydrofolate + N1-(5-phospho-β-D-ribosyl)glycinamide ⇌ a tetrahydrofolate + N2-formyl-N1-(5-phospho-β-D-ribosyl)glycinamide + H+ in the cytosol. phosphoribosylglycinamide formyltransferase 1, encoded by c3018.
- ATP + L-glutamine + N2-formyl-N1-(5-phospho-β-D-ribosyl)glycinamide + H2O → H+ + L-glutamate + ADP + phosphate + 2-(formamido)-N1-(5-phospho-β-D-ribosyl)acetamidine in the cytosol. phosphoribosylformyl-glycineamide synthetase, encoded by c3080.
- ATP + 2-(formamido)-N1-(5-phospho-β-D-ribosyl)acetamidine → H+ + ADP + phosphate + 5-amino-1-(5-phospho-β-D-ribosyl)imidazole in the cytosol. phosphoribosylaminoimidazole synthetase, encoded by c3017.
- 5-phospho-β-D-ribosylamine + L-glutamate + diphosphate ⇌ 5-phospho-α-D-ribose 1-diphosphate + L-glutamine + H2O in the cytosol. amidophosphoribosyltransferase, encoded by c2856.